ML_bin_26_pep (JianfengLiu1/Biohydrogen_GEMs_iMeta): Valine, leucine, and isoleucine metabolism
Organism: an organism or community that the file does not name
15 reactions and 13 genes.
The model file names no subsystems; reactions are grouped by the subsystem or pathway that their identifiers have in BiGG, VMH, KEGG or MetaCyc, so a group may be only a fragment of its pathway.

1. Dihydroxy-acid dehydratase (2,3-dihydroxy-3-methylbutanoate) (DHAD1), EC 4.2.1.9
   (R)-2,3-Dihydroxy-3-methylbutanoate => 3-Methyl-2-oxobutanoate + H2O  (cytosol)
   Genes: ML_bin_26_GM000305 or ML_bin_26_GM001507
   Rhea 24809, 24810; KEGG R04441; MetaNetX MNXR97358

2. 2-isopropylmalate synthase (IPPS), EC 2.3.3.13
   3-Methyl-2-oxobutanoate + Acetyl-CoA + H2O => 3-Carboxy-3-hydroxy-4-methylpentanoate + CoA + H+  (cytosol)
   Genes: ML_bin_26_GM000309 or ML_bin_26_GM001926
   Rhea 21524, 21525; KEGG R01213; MetaNetX MNXR100879

3. 2-isopropylmalate hydratase (IPPMIb), EC 4.2.1.33
   2-Isopropylmaleate + H2O <=> 3-Carboxy-3-hydroxy-4-methylpentanoate  (cytosol)
   Genes: ML_bin_26_GM000307 and ML_bin_26_GM000308
   Rhea 16293, 16294; KEGG R03968; MetaNetX MNXR100826

4. Valine transaminase (VALTA), EC 2.6.1.42, 2.6.1.6
   2-Oxoglutarate + L-Valine <=> 3-Methyl-2-oxobutanoate + L-Glutamate  (cytosol)
   Genes: ML_bin_26_GM000044
   Rhea 24813, 24814; KEGG R01214; MetaNetX MNXR96230

5. Valine-pyruvate aminotransferase (VPAMTr), EC 2.6.1.66
   3-Methyl-2-oxobutanoate + L-Alanine <=> Pyruvate + L-Valine  (cytosol)
   Genes: ML_bin_26_GM001275
   Rhea 22912, 22913; KEGG R01215; MetaNetX MNXR105217

6. 2-aceto-2-hydroxybutanoate synthase (ACHBS), EC 2.2.1.6
   2-Oxobutanoate + H+ + Pyruvate => (S)-2-Aceto-2-hydroxybutanoate + CO2  (cytosol)
   Genes: ML_bin_26_GM000304 or ML_bin_26_GM000311 or ML_bin_26_GM000382 or (ML_bin_26_GM000304 and ML_bin_26_GM000311) or (ML_bin_26_GM000304 and ML_bin_26_GM000382) or (ML_bin_26_GM000311 and ML_bin_26_GM000312)
   Rhea 27654, 27655; KEGG R08648; MetaNetX MNXR95260

7. Ketol-acid reductoisomerase (2-Acetolactate) (KARA2), EC 1.1.1.86
   (S)-2-Aceto-2-hydroxybutanoate + H+ + NADPH <=> (R)-2,3-Dihydroxy-3-methylpentanoate + NADP+  (cytosol)
   Rhea 13493, 13494; MetaNetX MNXR100902

8. Dihydroxy-acid dehydratase (2,3-dihydroxy-3-methylpentanoate) (DHAD2), EC 4.2.1.9
   (R)-2,3-Dihydroxy-3-methylpentanoate => (S)-3-Methyl-2-oxopentanoate + H2O  (cytosol)
   Genes: ML_bin_26_GM000305 or ML_bin_26_GM001507
   Rhea 27694, 27695; KEGG R05070; MetaNetX MNXR97359

9. Isoleucine transaminase (ILETA), EC 2.6.1.42
   2-Oxoglutarate + L-Isoleucine <=> (S)-3-Methyl-2-oxopentanoate + L-Glutamate  (cytosol)
   Genes: ML_bin_26_GM000044
   Rhea 24801, 24802; KEGG R02199; MetaNetX MNXR96228

10. Leucine transaminase (LEUTA), EC 2.6.1.42, 2.6.1.6, 2.6.1.67
   2-Oxoglutarate + L-Leucine <=> 4-Methyl-2-oxopentanoate + L-Glutamate  (cytosol)
   Genes: ML_bin_26_GM000044
   Rhea 18321, 18322; KEGG R01090; MetaNetX MNXR96229

11. Acetolactate synthase (ACLS), EC 2.2.1.6
   H+ + 2 Pyruvate => (S)-2-Acetolactate + CO2  (cytosol)
   Genes: ML_bin_26_GM000304 or ML_bin_26_GM000311 or ML_bin_26_GM000312 or ML_bin_26_GM000382 or (ML_bin_26_GM000304 and ML_bin_26_GM000311) or (ML_bin_26_GM000304 and ML_bin_26_GM000382)
   Rhea 25249, 25250; KEGG R00226; MetaNetX MNXR95271

12. Ketol-acid reductoisomerase (2,3-dihydroxy-3-methylbutanoate) (KARA1), EC 1.1.1.383, 1.1.1.86
   (R)-2,3-Dihydroxy-3-methylbutanoate + NADP+ <=> (S)-2-Acetolactate + H+ + NADPH  (cytosol)
   Rhea 22068, 22069; KEGG R04439; MetaNetX MNXR97523

13. 3-isopropylmalate dehydrogenase (IPMD), EC 1.1.1.85
   3-Carboxy-2-hydroxy-4-methylpentanoate + NAD+ => 3-Carboxy-4-methyl-2-oxopentanoate + H+ + NADH  (cytosol)
   Genes: ML_bin_26_GM000306
   Rhea 10892, 10893; KEGG R04426; MetaNetX MNXR100878

14. 2-Oxo-4-methyl-3-carboxypentanoate decarboxylation (OMCDC), EC 1.1.1.85
   3-Carboxy-4-methyl-2-oxopentanoate + H+ => 4-Methyl-2-oxopentanoate + CO2  (cytosol)
   Genes: ML_bin_26_GM000306 (can also be spontaneous)
   Rhea 25078, 25079; KEGG R01652; MetaNetX MNXR102180

15. 3-isopropylmalate dehydratase (IPPMIa), EC 4.2.1.33
   3-Carboxy-2-hydroxy-4-methylpentanoate <=> 2-Isopropylmaleate + H2O  (cytosol)
   Genes: ML_bin_26_GM000307 and ML_bin_26_GM000308
   Rhea 10676, 10677; KEGG R04001; MetaNetX MNXR100827

Genes: ML_bin_26_GM000304, ML_bin_26_GM000311, ML_bin_26_GM000382, ML_bin_26_GM000312, ML_bin_26_GM000305, ML_bin_26_GM001507, ML_bin_26_GM000044, ML_bin_26_GM000306, ML_bin_26_GM000307, ML_bin_26_GM000308, ML_bin_26_GM000309, ML_bin_26_GM001926, ML_bin_26_GM001275